One subsystem of Core_model_1_0_0_alpha (Subasree514/Flux_Simulations), a genome-scale metabolic model of an organism or community that the file does not name: 4 reactions.

reaction | equation | compartment | EC | gene rule | PMID
ASPCARBTRANS-RXN:Aspartate carbamoyltransferase | L-ASPARTATE + CARBAMOYL-P → H+ + Pi + CARBAMYUL-L-ASPARTATE | plastid | 2.1.3.2 | - | -
DIHYDROOROT-RXN:Dihydroorotase | H+ + CARBAMYUL-L-ASPARTATE → DI-H-OROTATE + H2O | plastid | 3.5.2.3 | - | -
OROPRIBTRANS-RXN:Orotate phosphoribosyltransferase | PRPP + Orotate → PPi + OROTIDINE-5-PHOSPHATE | plastid | 2.4.2.10 | - | -
OROTPDECARB-RXN:Orotidine-5'-phosphate decarboxylase | H+ + OROTIDINE-5-PHOSPHATE → CARBON-DIOXIDE + UMP | plastid | 4.1.1.23 | - | -

Subsystem: uridine-5'-phosphatebiosynthesis